One subsystem of Arnold2014_WT_Cntl_Loopless_100140 (HAHerrmann/FluxSamplingCol0Fum2), a genome-scale metabolic model of Arabidopsis thaliana: 19 reactions and 24 genes.

reaction | equation | compartment | EC | gene rule | PMID
Mal dehydrogenase | Oxaloacetate + NADPH → Malate + NADP+ | cytosol | 1.1.1.82 | AT5G58330 | - Closed in the default model.
Mal dehydrogenase | NADP+ + H+, proton + Malate → Pyruvate + NADPH + CO2, carbon dioxide | cytosol | 1.1.1.40 | 4*(NADP-ME1 or NADP-ME2 or NADP-ME3) | - Closed in the default model.
Mal dehydrogenase | H+, proton + Oxaloacetate + NADPH → Malate + NADP+ | mitochondrion | 1.1.1.82 | AT5G58330 | -
iCit dehydrogenase | Isocitrate + NADP+ → CO2, carbon dioxide + NADPH + alpha-Ketoglutarate, 2-Oxoglutarate | mitochondrion | 1.1.1.42 | AT5G14590 | - Closed in the default model.
Pyr phosphate dikinase | Pyruvate + Orthophosphate + ATP ⇌ 2 H+, proton + Diphosphate, Pyrophosphate + Phosphoenolpyruvate + Adenosine 5-phosphate | chloroplast | 2.7.9.1 | PPDK | -
Mal dehydrogenase | H+, proton + Oxaloacetate + NADPH → NADP+ + Malate | chloroplast | 1.1.1.82 | AT5G58330 | -
Mal dehydrogenase | NADP+ + Malate → Pyruvate + CO2, carbon dioxide + NADPH | chloroplast | 1.1.1.40 | 4*(NADP-ME2 or NADP-ME3 or NADP-ME4) | - Closed in the default model.
Mal dehydrogenase | NAD+ + Malate → H+, proton + NADH + Oxaloacetate | chloroplast | 1.1.1.37 | mMDH1 or MDH or PMDH1 or c-NAD-MDH1 or PMDH2 | - Closed in the default model.
Cit synthase | Oxaloacetate + Acetyl-Coenzyme A + H2O, water → H+, proton + Citrate + CoA | chloroplast | 2.3.3.1 | ATCS | - Closed in the default model.
Aconitase dehydration | Citrate → H2O, water + cis-Aconitate | chloroplast | 4.2.1.3 | ACO3 or ACO2 | - Closed in the default model.
Aconitase hydration | H2O, water + cis-Aconitate → Isocitrate | chloroplast | 4.2.1.3 | ACO3 or ACO2 | - Closed in the default model.
iCit dehydrogenase | NADP+ + Isocitrate → alpha-Ketoglutarate, 2-Oxoglutarate + NADPH + CO2, carbon dioxide | chloroplast | 1.1.1.42 | cICDH or AT5G14590 or ICDH | - Closed in the default model.
Cit synthase | Oxaloacetate + Acetyl-Coenzyme A + H2O, water → CoA + Citrate + H+, proton | cytosol | 2.3.3.1 | CSY2 or CSY3 | - Closed in the default model.
Aconitase dehydration | Citrate → H2O, water + cis-Aconitate | cytosol | 4.2.1.3 | ACO1 or ACO3 or ACO2 | -
Aconitase hydration | H2O, water + cis-Aconitate → Isocitrate | cytosol | 4.2.1.3 | ACO1 or ACO3 or ACO2 | -
iCit dehydrogenase | NAD+ + Isocitrate + H+, proton → alpha-Ketoglutarate, 2-Oxoglutarate + NADH + CO2, carbon dioxide | cytosol | 1.1.1.41 | IDH-IV | -
iCit dehydrogenase | NADP+ + Isocitrate + H+, proton → alpha-Ketoglutarate, 2-Oxoglutarate + NADPH + CO2, carbon dioxide | cytosol | 1.1.1.42 | cICDH | -
iCit lyase | Isocitrate → Glyoxylate + Succinate | cytosol | 4.1.3.1 | ICL | - Closed in the default model.
Mal synthase | H2O, water + Acetyl-Coenzyme A + Glyoxylate → CoA + Malate + H+, proton | cytosol | 2.3.3.9 | MLS | -

Subsystem: pyruvate metabolism